Lactobacillus salivarius strain KLA003 (Tjmoutinho/Lactobacillus): Glycerolipid metabolism
Organism: Ligilactobacillus salivarius
4 reactions and 6 genes.
The model file names no subsystems; reactions are grouped by the subsystem or pathway that their identifiers have in BiGG, VMH, KEGG or MetaCyc, so a group may be only a fragment of its pathway.

1. glycerol:NAD+ 2-oxidoreductase (rxn00762_c), EC 1.1.1.6
   NAD + Glycerol <=> NADH + H+ + Glycerone  (cytosol)
   Genes: 1624__SBML_DOTSSBML_DOT__peg_._2323 or 1624__SBML_DOTSSBML_DOT__peg_._2323

2. ATP:glycerone phosphotransferase (rxn00744_c), EC 2.7.1.29
   ATP + Glycerone <=> ADP + H+ + Glycerone-phosphate  (cytosol)
   Genes: 1624__SBML_DOTSSBML_DOT__peg_._896

3. ATP:glycerol 3-phosphotransferase (rxn00615_c), EC 2.7.1.30
   ATP + Glycerol <=> ADP + H+ + Glycerol-3-phosphate  (cytosol)
   Genes: 1624__SBML_DOTSSBML_DOT__peg_._2209

4. Glycerol:NAD+ oxidoreductase (rxn00763_c), EC 1.1.1.-, 1.1.1.1, 1.1.1.21
   NAD + Glycerol <=> NADH + H+ + D-Glyceraldehyde  (cytosol)
   Genes: 1624__SBML_DOTSSBML_DOT__peg_._1029 or 1624__SBML_DOTSSBML_DOT__peg_._1376 or 1624__SBML_DOTSSBML_DOT__peg_._368